One subsystem of SRR9206127.asm1 (Gibbons-Lab/2021_microbiome_course_data), a genome-scale metabolic model of an organism or community that the file does not name: 91 reactions and 77 genes.
The model file names no subsystems; reactions are grouped by the subsystem or pathway that their identifiers have in BiGG, VMH, KEGG or MetaCyc, so a group may be only a fragment of its pathway.

1. 4-aminobenzoate synthase, EC 4.1.3.38
   4-amino-4-deoxychorismate => 4-Aminobenzoate + H+ + Pyruvate  (cytosol)
   Genes: k141_3_6 or k141_42_87

2. Dihydropteroate synthase, EC 2.5.1.15
   4-Aminobenzoate + 6-hydroxymethyl-dihydropterin pyrophosphate => Dihydropteroate + Diphosphate  (cytosol)
   Genes: k141_59_204

3. Dihydrofolate synthase, EC 6.3.2.12, 6.3.2.17
   ATP + Dihydropteroate + L-Glutamate => ADP + 7,8-Dihydrofolate + H+ + Phosphate  (cytosol)
   Genes: k141_63_47

4. Dihydrofolate reductase, EC 1.5.1.3
   7,8-Dihydrofolate + H+ + NADPH <=> NADP+ + 5,6,7,8-Tetrahydrofolate  (cytosol)
   Genes: k141_1_100 or k141_1_101 or k141_49_57 or k141_59_204

5. 1-deoxy-D-xylulose 5-phosphate synthase, EC 2.2.1.7
   Glyceraldehyde 3-phosphate + H+ + Pyruvate => CO2 + 1-deoxy-D-xylulose 5-phosphate  (cytosol)
   Genes: k141_63_159

6. 1-deoxy-D-xylulose reductoisomerase, EC 1.1.1.267
   1-deoxy-D-xylulose 5-phosphate + H+ + NADPH => 2-C-methyl-D-erythritol 4-phosphate + NADP+  (cytosol)
   Genes: k141_59_190

7. 2-C-methyl-D-erythritol 4-phosphate cytidylyltransferase, EC 2.7.7.60
   2-C-methyl-D-erythritol 4-phosphate + CTP + H+ => 4-(cytidine 5'-diphospho)-2-C-methyl-D-erythritol + Diphosphate  (cytosol)
   Genes: k141_60_64

8. 4-(cytidine 5'-diphospho)-2-C-methyl-D-erythritol kinase, EC 2.7.1.148
   4-(cytidine 5'-diphospho)-2-C-methyl-D-erythritol + ATP => 2-phospho-4-(cytidine 5'-diphospho)-2-C-methyl-D-erythritol + ADP + H+  (cytosol)
   Genes: k141_60_81

9. 2-C-methyl-D-erythritol 2,4-cyclodiphosphate synthase, EC 4.6.1.12
   2-phospho-4-(cytidine 5'-diphospho)-2-C-methyl-D-erythritol => 2-C-methyl-D-erythritol 2,4-cyclodiphosphate + CMP  (cytosol)
   Genes: k141_38_234

10. 2C-methyl-D-erythritol 2,4 cyclodiphosphate dehydratase
   2-C-methyl-D-erythritol 2,4-cyclodiphosphate + NADH => 1-hydroxy-2-methyl-2-(E)-butenyl 4-diphosphate + H2O + NAD+  (cytosol)
   Genes: k141_63_126

11. 1-hydroxy-2-methyl-2-(E)-butenyl 4-diphosphate reductase (dmpp), EC 1.17.1.2
   1-hydroxy-2-methyl-2-(E)-butenyl 4-diphosphate + H+ + NADH => Dimethylallyl diphosphate + H2O + NAD+  (cytosol)
   Genes: k141_55_86 or k141_63_42

12. Dimethylallyltranstransferase, EC 2.5.1.1
   Dimethylallyl diphosphate + Isopentenyl diphosphate => Geranyl diphosphate + Diphosphate  (cytosol)
   Genes: k141_63_117 or k141_64_195

13. Geranyltranstransferase, EC 2.5.1.10
   Geranyl diphosphate + Isopentenyl diphosphate => Farnesyl diphosphate + Diphosphate  (cytosol)
   Genes: k141_36_15 or k141_63_117 or k141_64_195

14. Octaprenyl pyrophosphate synthase, EC 2.5.1.90
   Farnesyl diphosphate + 5 Isopentenyl diphosphate => All-trans-Octaprenyl diphosphate + 5 Diphosphate  (cytosol)
   Genes: k141_64_195

15. 1,4-dihydroxy-2-naphthoate octaprenyltransferase, EC 2.5.1.74
   1,4-Dihydroxy-2-naphthoate + H+ + All-trans-Octaprenyl diphosphate => 2-Demethylmenaquinol 8 + CO2 + Diphosphate  (cytosol)
   Genes: k141_38_71 and k141_64_185

16. S-adenosylmethione:2-demthylmenaquinole methyltransferase (menaquinone 8), EC 2.1.1.163
   2-Demethylmenaquinol 8 + S-Adenosyl-L-methionine => S-Adenosyl-L-homocysteine + H+ + Menaquinol 8  (cytosol)
   Genes: k141_64_88

17. Hydroxybenzoate octaprenyltransferase, EC 2.5.1.39
   4-Hydroxybenzoate + All-trans-Octaprenyl diphosphate => 3-Octaprenyl-4-hydroxybenzoate + Diphosphate  (cytosol)
   Genes: k141_38_71

18. Octaprenyl-hydroxybenzoate decarboxylase, EC 4.1.1.98
   3-Octaprenyl-4-hydroxybenzoate + H+ => 2-Octaprenylphenol + CO2  (cytosol)
   Genes: k141_60_23 or k141_64_185

19. 2-Octaprenylphenol hydroxylase
   2-Octaprenylphenol + 0.5 O2 => 2-Octaprenyl-6-hydroxyphenol  (cytosol)

20. Undecaprenyl diphosphate synthase, EC 2.5.1.31
   Farnesyl diphosphate + 8 Isopentenyl diphosphate + H+ => 8 Diphosphate + Undecaprenyl diphosphate  (cytosol)
   Genes: k141_36_15 or (k141_36_15 and k141_64_195)

21. 1-hydroxy-2-methyl-2-(E)-butenyl 4-diphosphate reductase (ipdp), EC 1.17.1.2
   1-hydroxy-2-methyl-2-(E)-butenyl 4-diphosphate + H+ + NADH => H2O + Isopentenyl diphosphate + NAD+  (cytosol)
   Genes: k141_55_86 or k141_63_42

22. Pyridoxine 5'-phosphate synthase
   1-deoxy-D-xylulose 5-phosphate + NAD+ + O-Phospho-4-hydroxy-L-threonine => CO2 + 2 H2O + H+ + NADH + Pyridoxine 5'-phosphate + Phosphate  (cytosol)
   Genes: k141_36_17 or k141_63_332

23. Pyridoxine 5'-phosphate oxidase (anaerboic
   NAD+ + Pyridoxine 5'-phosphate => H+ + NADH + Pyridoxal 5'-phosphate  (cytosol)

24. D-alanine transaminase
   D-Alanine + Pyridoxal 5'-phosphate => Pyridoxamine 5'-phosphate + Pyruvate  (cytosol)
   Genes: k141_49_58

25. Alanine transaminase
   L-Alanine + Pyridoxal 5'-phosphate => Pyridoxamine 5'-phosphate + Pyruvate  (cytosol)
   Genes: k141_49_58

26. Thiazole phosphate synthesis
   ATP + L-Cysteine + 1-deoxy-D-xylulose 5-phosphate + L-Tyrosine => 4-Hydroxy-benzyl alcohol + 4-Methyl-5-(2-phosphoethyl)-thiazole + L-Alanine + AMP + CO2 + H2O + H+ + Diphosphate  (cytosol)

27. Thiamine-phosphate diphosphorylase, EC 2.5.1.3
   2-Methyl-4-amino-5-hydroxymethylpyrimidine diphosphate + 4-Methyl-5-(2-phosphoethyl)-thiazole + H+ => Diphosphate + Thiamin monophosphate  (cytosol)

28. Thiamine-phosphate kinase, EC 2.7.4.16
   ATP + Thiamin monophosphate => ADP + Thiamine diphosphate  (cytosol)
   Genes: k141_34_7 or k141_55_79 or k141_7_55

29. Thiamin pyrophosphatase, EC 3.6.1.-, 3.6.1.15
   H2O + Thiamine diphosphate => H+ + Phosphate + Thiamin monophosphate  (cytosol)
   Genes: k141_42_102

30. S-adenosylmethione:2-demethylmenaquinone methyltransferase
   2-Demethylmenaquinone 8 + S-Adenosyl-L-methionine => S-Adenosyl-L-homocysteine + H+ + Menaquinone 8  (cytosol)
   Genes: k141_64_88

31. L-aspartate oxidase
   L-Aspartate + Menaquinone 8 => H+ + Iminoaspartate + Menaquinol 8  (cytosol)
   Genes: k141_55_56

32. Quinolinate synthase, EC 2.5.1.72
   Dihydroxyacetone phosphate + Iminoaspartate => 2 H2O + Phosphate + Quinolinate  (cytosol)
   Genes: k141_42_90

33. Nicotinate-nucleotide diphosphorylase (carboxylating), EC 2.4.2.19
   2 H+ + 5-Phospho-alpha-D-ribose 1-diphosphate + Quinolinate => CO2 + Nicotinate D-ribonucleotide + Diphosphate  (cytosol)
   Genes: k141_11_9

34. Aspartate 1-decarboxylase, EC 4.1.1.11, 4.1.1.15
   L-Aspartate + H+ => Beta-Alanine + CO2  (cytosol)
   Genes: k141_59_114 or k141_60_56

35. Pantothenate synthase, EC 6.3.2.1
   Beta-Alanine + ATP + (R)-Pantoate => AMP + H+ + (R)-Pantothenate + Diphosphate  (cytosol)
   Genes: k141_60_57

36. Pantothenate kinase, EC 2.7.1.33
   ATP + (R)-Pantothenate => D-4'-Phosphopantothenate + ADP + H+  (cytosol)
   Genes: k141_60_10

37. Phosphopantothenate-cysteine ligase, EC 6.3.2.5
   D-4'-Phosphopantothenate + CTP + L-Cysteine => N-((R)-4-Phosphopantothenoyl)-L-cysteine + CMP + H+ + Diphosphate  (cytosol)
   Genes: k141_55_38

38. Phosphopantothenoylcysteine decarboxylase, EC 4.1.1.36
   N-((R)-4-Phosphopantothenoyl)-L-cysteine + H+ => CO2 + Pantetheine 4'-phosphate  (cytosol)
   Genes: k141_55_38

39. Pantetheine-phosphate adenylyltransferase, EC 2.7.7.3
   ATP + H+ + Pantetheine 4'-phosphate => Dephospho-CoA + Diphosphate  (cytosol)
   Genes: k141_56_133

40. Dephospho-CoA kinase, EC 2.7.1.24
   ATP + Dephospho-CoA => ADP + CoA + H+  (cytosol)
   Genes: k141_59_205

41. L-aspartate oxidase
   L-Aspartate + Ubiquinone-8 => H+ + Iminoaspartate + Ubiquinol-8  (cytosol)
   Genes: k141_55_56

42. L-aspartate oxidase, EC 1.5.99
   L-Aspartate + Fumarate => H+ + Iminoaspartate + Succinate  (cytosol)
   Genes: k141_55_56

43. L-aspartate oxidase, EC 1.4.3.16
   L-Aspartate + O2 => Hydrogen peroxide + H+ + Iminoaspartate  (cytosol)
   Genes: k141_55_56

44. Chorismate pyruvate lyase, EC 4.1.3.40
   Chorismate => 4-Hydroxybenzoate + Pyruvate  (cytosol)

45. 3,4-Dihydroxy-2-butanone-4-phosphate synthase, EC 4.1.99.12
   D-Ribulose 5-phosphate => 3,4-dihydroxy-2-butanone 4-phosphate + Formate  (cytosol)
   Genes: k141_38_145

46. Riboflavin synthase, EC 2.5.1.78, 2.5.1.9
   4-(1-D-Ribitylamino)-5-aminouracil + 3,4-dihydroxy-2-butanone 4-phosphate => 6,7-Dimethyl-8-(1-D-ribityl)lumazine + 2 H2O + Phosphate  (cytosol)
   Genes: k141_60_96 or k141_63_307 or (k141_60_96 and k141_63_307)

47. Riboflavin synthase, EC 2.5.1.9
   2 6,7-Dimethyl-8-(1-D-ribityl)lumazine => 4-(1-D-Ribitylamino)-5-aminouracil + Riboflavin C17H20N4O6  (cytosol)
   Genes: k141_60_96 or k141_63_307 or (k141_60_96 and k141_63_307)

48. Riboflavin kinase, EC 2.7.1.26
   ATP + Riboflavin C17H20N4O6 => ADP + FMN C17H19N4O9P + H+  (cytosol)
   Genes: k141_38_28 or k141_60_53

49. FMN adenylyltransferase, EC 2.7.7.2
   ATP + FMN C17H19N4O9P + H+ => FAD + Diphosphate  (cytosol)
   Genes: k141_38_28 or k141_60_53

50. FMN reductase, EC 1.5.1.-, 1.5.1.36, 1.5.1.39, 1.5.1.41, 1.5.1.42
   FMN C17H19N4O9P + H+ + NADH => Reduced FMN + NAD+  (cytosol)
   Genes: k141_64_83

51. FMN reductase, EC 1.5.1.-, 1.5.1.38, 1.5.1.39
   FMN C17H19N4O9P + H+ + NADPH => Reduced FMN + NADP+  (cytosol)
   Genes: k141_38_112 or k141_64_83

52. Erythrose 4-phosphate dehydrogenase, EC 1.2.1.72
   D-Erythrose 4-phosphate + H2O + NAD+ <=> 4-Phospho-D-erythronate + 2 H+ + NADH  (cytosol)
   Genes: k141_32_29

53. Erythronate 4-phosphate (4per) dehydrogenase, EC 1.1.1.290
   4-Phospho-D-erythronate + NAD+ <=> H+ + NADH + 2-Oxo-3-hydroxy-4-phosphobutanoate  (cytosol)
   Genes: k141_1_149 or k141_38_117

54. O-Phospho-4-hydroxy-L-threonine:2-oxoglutarate aminotransferase, EC 2.6.1.52
   L-Glutamate + 2-Oxo-3-hydroxy-4-phosphobutanoate <=> 2-Oxoglutarate + O-Phospho-4-hydroxy-L-threonine  (cytosol)
   Genes: k141_38_160

55. 2-succinyl-5-enolpyruvyl-6-hydroxy-3-cyclohexene-1-carboxylate synthase, EC 2.2.1.9
   2-Oxoglutarate + H+ + Isochorismate => 2-succinyl-5-enolpyruvyl-6-hydroxy-3-cyclohexene-1-carboxylate + CO2  (cytosol)

56. 2-succinyl-6-hydroxy-2,4-cyclohexadiene 1-carboxylate synthase, EC 4.2.99.20
   2-succinyl-5-enolpyruvyl-6-hydroxy-3-cyclohexene-1-carboxylate => 2-Succinyl-6-hydroxy-2,4-cyclohexadiene-1-carboxylate + Pyruvate  (cytosol)
   Genes: k141_36_6

57. O-succinylbenzoate-CoA synthase, EC 4.2.1.113
   2-Succinyl-6-hydroxy-2,4-cyclohexadiene-1-carboxylate => H2O + O-Succinylbenzoate  (cytosol)

58. O-succinylbenzoate-CoA ligase, EC 6.2.1.26
   ATP + CoA + O-Succinylbenzoate => AMP + Diphosphate + O-Succinylbenzoyl-CoA  (cytosol)
   Genes: k141_38_73

59. Naphthoate synthase, EC 4.1.3.36
   O-Succinylbenzoyl-CoA => CoA + 1,4-Dihydroxy-2-naphthoate  (cytosol)

60. 4-Hydroxy-L-threonine synthase, EC 4.2.3.1
   H2O + O-Phospho-4-hydroxy-L-threonine => 4-Hydroxy-L-threonine + Phosphate  (cytosol)
   Genes: k141_57_30

61. GDP diphosphokinase, EC 2.7.6.5
   ATP + GDP => AMP + H+ + Guanosine 3',5'-bis(diphosphate)  (cytosol)
   Genes: k141_38_196 or k141_64_141

62. Guanosine-3',5'-bis(diphosphate) 3'-diphosphatase, EC 3.1.7.2
   H2O + Guanosine 3',5'-bis(diphosphate) => GDP + Diphosphate  (cytosol)
   Genes: k141_38_196 or k141_38_63

63. Glutathione oxidoreductase, EC 1.8.1.7
   Oxidized glutathione + H+ + NADPH <=> 2 Reduced glutathione + NADP+  (cytosol)
   Genes: k141_21_1

64. Glutathione hydralase (periplasmic), EC 3.4.19.13
   Reduced glutathione + H2O => Cys Gly + L-Glutamate  (periplasm)

65. GTP cyclohydrolase I, EC 3.5.4.16
   GTP + H2O => 2-Amino-4-hydroxy-6-(erythro-1,2,3-trihydroxypropyl)dihydropteridine triphosphate + Formate + H+  (cytosol)
   Genes: k141_42_101

66. Dihydroneopterin triphosphate pyrophosphatase, EC 3.6.1.67
   2-Amino-4-hydroxy-6-(erythro-1,2,3-trihydroxypropyl)dihydropteridine triphosphate + H2O => Dihydroneopterin monophosphate + H+ + Diphosphate  (cytosol)
   Genes: k141_1_181 or k141_63_93 or k141_7_20

67. Dihydroneopterin monophosphate dephosphorylase, EC 3.6.1.-
   Dihydroneopterin monophosphate + H2O => Dihydroneopterin + Phosphate  (cytosol)
   Genes: k141_1_181 or k141_37_29 or k141_63_93 or k141_7_20

68. Dihydroneopterin aldolase reversible, EC 4.1.2.25
   Dihydroneopterin <=> 6-hydroxymethyl dihydropterin + Glycolaldehyde  (cytosol)
   Genes: k141_39_1

69. 6-hydroxymethyl-dihydropterin pyrophosphokinase, EC 2.7.6.3
   6-hydroxymethyl dihydropterin + ATP => 6-hydroxymethyl-dihydropterin pyrophosphate + AMP + H+  (cytosol)
   Genes: k141_42_29

70. GTP cyclohydrolase II (25drapp), EC 3.5.4.25
   GTP + 3 H2O => 2,5-Diamino-6-(ribosylamino)-4-(3H)-pyrimidinone 5'-phosphate + Formate + 2 H+ + Diphosphate  (cytosol)
   Genes: k141_38_145

71. Diaminohydroxyphosphoribosylaminopryrimidine deaminase (25drapp), EC 3.5.4.26
   2,5-Diamino-6-(ribosylamino)-4-(3H)-pyrimidinone 5'-phosphate + H2O + H+ => 5-Amino-6-(5'-phosphoribosylamino)uracil + Ammonium  (cytosol)

72. 5-amino-6-(5-phosphoribosylamino)uracil reductase, EC 1.1.1.193
   5-Amino-6-(5'-phosphoribosylamino)uracil + H+ + NADPH => 5-Amino-6-(5'-phosphoribitylamino)uracil + NADP+  (cytosol)
   Genes: k141_4_35

73. Pyrimidine phosphatase, EC 3.1.3.-, 3.1.3.104
   5-Amino-6-(5'-phosphoribitylamino)uracil + H2O => 4-(1-D-Ribitylamino)-5-aminouracil + Phosphate  (cytosol)
   Genes: k141_60_96 and k141_63_307

74. GTP diphosphokinase, EC 2.7.6.5
   ATP + GTP => AMP + Guanosine 3'-diphosphate 5'-triphosphate + H+  (cytosol)
   Genes: k141_38_196 or k141_64_141

75. Guanosine 3'-diphosphate 5'-triphosphate 3'-diphosphatase, EC 3.1.7.2
   Guanosine 3'-diphosphate 5'-triphosphate + H2O => GTP + Diphosphate  (cytosol)
   Genes: k141_38_196 or k141_38_63

76. Isochorismate synthase, EC 5.4.4.2
   Chorismate <=> Isochorismate  (cytosol)

77. L threonine kinase, EC 2.7.1.177
   ATP + L-Threonine => ADP + H+ + L-Threonine O-3-phosphate  (cytosol)
   Genes: k141_38_218

78. 3-methyl-2-oxobutanoate hydroxymethyltransferase, EC 2.1.2.11
   3-Methyl-2-oxobutanoate + H2O + 5,10-Methylenetetrahydrofolate => 2-Dehydropantoate + 5,6,7,8-Tetrahydrofolate  (cytosol)
   Genes: k141_37_16

79. 2-dehydropantoate 2-reductase, EC 1.1.1.169
   2-Dehydropantoate + H+ + NADPH => NADP+ + (R)-Pantoate  (cytosol)
   Genes: k141_57_35

80. NAD diphosphatase, EC 3.6.1.22, 3.6.1.9
   H2O + NAD+ => AMP + 2 H+ + NMN  (cytosol)
   Genes: k141_35_3 or k141_59_160

81. Nicotinamide-nucleotide adenylyltransferase, EC 2.7.7.1, 2.7.7.18
   ATP + H+ + NMN => NAD+ + Diphosphate  (cytosol)
   Genes: k141_38_163

82. Nicotinamide-nucleotide amidase, EC 3.5.1.42
   H2O + NMN => Ammonium + Nicotinate D-ribonucleotide  (cytosol)
   Genes: k141_1_151

83. NAD kinase, EC 2.7.1.23
   ATP + NAD+ => ADP + H+ + NADP+  (cytosol)
   Genes: k141_36_16

84. NAD nucleosidase, EC 3.2.2.5, 3.2.2.6, 3.5.1.-
   H2O + NAD+ => ADPribose + H+ + Nicotinamide  (cytosol)

85. NAD synthase (nh3), EC 6.3.1.5, 6.3.5.1
   ATP + Deamino-NAD+ + Ammonium => AMP + H+ + NAD+ + Diphosphate  (cytosol)
   Genes: k141_21_35 or k141_7_44

86. Ribosylnicotinamide kinase, EC 2.7.1.22
   ATP + N Ribosylnicotinamide => ADP + H+ + NMN  (cytosol)

87. 4-amino-2-methyl-5-phosphomethylpyrimidine synthetase
   5-amino-1-(5-phospho-D-ribosyl)imidazole + H2O + NAD+ => 4-Amino-2-methyl-5-phosphomethylpyrimidine + 2 Formate + 3 H+ + NADH  (cytosol)

88. Phosphomethylpyrimidine kinase, EC 2.7.4.7
   4-Amino-2-methyl-5-phosphomethylpyrimidine + ATP => 2-Methyl-4-amino-5-hydroxymethylpyrimidine diphosphate + ADP  (cytosol)

89. Glutamyl-tRNA reductase, EC 1.2.1.70
   L-Glutamyl-tRNA(Glu) + H+ + NADPH => L-Glutamate 1-semialdehyde + NADP+ + TRNA (Glu)  (cytosol)

90. GSEALD
   L-Glutamate 1-semialdehyde + H2O + NADP+ => L-Glutamate + 2 H+ + NADPH  (cytosol)

91. Glutamyl-tRNA synthetase, EC 6.1.1.17, 6.1.1.24
   ATP + L-Glutamate + TRNA (Glu) => AMP + L-Glutamyl-tRNA(Glu) + Diphosphate  (cytosol)
   Genes: k141_37_19 or k141_5_4

Genes: k141_57_30, k141_3_6, k141_42_87, k141_49_58, k141_64_88, k141_4_35, k141_59_114, k141_60_56, k141_55_56, k141_60_81, k141_38_145, k141_1_100, k141_1_101, k141_49_57, k141_59_204, k141_63_47, k141_38_71, k141_64_185, k141_39_1, k141_63_117, k141_64_195, k141_55_86, k141_63_42, k141_1_181, k141_37_29, k141_63_93, k141_7_20, k141_59_205, k141_57_35, k141_59_190, k141_63_159, k141_32_29, k141_38_28, k141_60_53, k141_64_83, k141_38_112, k141_38_196, k141_64_141, k141_38_63, k141_37_19, k141_5_4, k141_36_15, k141_21_1, k141_42_101, k141_42_29, k141_38_218, k141_63_126, k141_38_234, k141_60_64, k141_37_16, k141_35_3, k141_59_160, k141_36_16, k141_21_35, k141_7_44, k141_38_163, k141_1_151, k141_11_9, k141_38_160, k141_60_23, k141_60_57, k141_36_17, k141_63_332, k141_1_149, k141_38_117, k141_60_96, k141_63_307, k141_60_10, k141_55_38, k141_56_133, k141_42_90, k141_36_6, k141_38_73, k141_42_102, k141_34_7, k141_55_79, k141_7_55

Subsystem: Cofactor and Prosthetic Group Biosynthesis